Lactobacillus helveticus CIRM-BIA 103 (Tjmoutinho/Lactobacillus): Amino sugar and nucleotide sugar metabolism
Organism: Lactobacillus helveticus
12 reactions and 10 genes.
The model file names no subsystems; reactions are grouped by the subsystem or pathway that their identifiers have in BiGG, VMH, KEGG or MetaCyc, so a group may be only a fragment of its pathway.

- CDPparatose ⇌ CDPtyvelose in the cytosol. CDP-3,6-dideoxy-D-glucose 2-epimerase (EC 5.1.3.10), encoded by 1226332_._3_._peg_._2075.
- H2O + N-Acetyl-D-glucosamine 6-phosphate ⇌ Acetate + D-Glucosamine phosphate in the cytosol. N-Acetyl-D-glucosamine-6-phosphate amidohydrolase (EC 3.5.1.25), encoded by 1226332_._3_._peg_._1018.
- H2O + D-Glucosamine phosphate → NH3 + D-fructose-6-phosphate in the cytosol. D-glucosamine-6-phosphate aminohydrolase (ketol isomerizing) (EC 3.5.99.6), encoded by 1226332_._3_._peg_._579.
- D-Glucosamine1-phosphate ⇌ D-Glucosamine phosphate in the cytosol. D-Glucosamine 1-phosphate 1,6-phosphomutase (EC 5.4.2.10), encoded by 1226332_._3_._peg_._388.
- UTP + alpha-D-Xylose 1-phosphate ⇌ PPi + H+ + UDP-xylose in the cytosol. UTP:alpha-D-xylose-1-phosphate uridylyltransferase (EC 2.7.7.11), encoded by 1226332_._3_._peg_._2026.
- NADP + UDP-MurNAc ⇌ NADPH + H+ + UDP-N-acetylglucosamine enolpyruvate in the cytosol. UDP-N-acetylmuramate:NADP+ oxidoreductase (EC 1.1.1.158, 1.3.1.98), encoded by 1226332_._3_._peg_._395.
- UDP-N-acetylglucosamine + Phosphoenolpyruvate ⇌ Phosphate + UDP-N-acetylglucosamine enolpyruvate in the cytosol. Phosphoenolpyruvate:UDP-N-acetyl-D-glucosamine 1-carboxyvinyl-transferase (EC 2.5.1.7), encoded by 1226332_._3_._peg_._1368.
- Acetyl-CoA + D-Glucosamine1-phosphate → CoA + H+ + N-Acetyl-D-glucosamine1-phosphate in the cytosol. Acetyl-CoA:D-glucosamine-1-phosphate N-acetyltransferase (EC 2.3.1.157), encoded by 1226332_._3_._peg_._1836 and 1226332_._3_._peg_._1836.
- UTP + N-Acetyl-D-glucosamine1-phosphate ⇌ PPi + UDP-N-acetylglucosamine in the cytosol. UTP:N-acetyl-alpha-D-glucosamine-1-phosphate uridylyltransferase (EC 2.7.7.23), encoded by (1226332_._3_._peg_._1836 and 1226332_._3_._peg_._1836) or 1226332_._3_._peg_._321.
- H2O + UDP-N-acetylglucosamine → UDP + N-Acetyl-D-mannosamine in the cytosol. UDP-N-acetyl-D-glucosamine 2-epimerase (EC 3.2.1.183, 5.1.3.14), encoded by 1226332_._3_._peg_._2075.
- UDP-N-acetylglucosamine ⇌ UDP-N-acetyl-D-galactosamine in the cytosol. UDP-N-acetyl-D-glucosamine 4-epimerase (EC 5.1.3.2, 5.1.3.7), encoded by 1226332_._3_._peg_._1512.
- UDP-N-acetylglucosamine ⇌ UDP-N-acetyl-D-mannosamine in the cytosol. UDP-N-acetyl-D-glucosamine 2-epimerase (EC 5.1.3.14), encoded by 1226332_._3_._peg_._2075.